Cardiolipin Biosynthesis CL(a-13:0/a-15:0/i-16:0/i-20:0) (SMP0044160, PW045064)

Organism: Homo sapiens
Category: Disease

Description
Cardiolipin (CL) is an important component of the inner mitochondrial membrane where it constitutes about 20% of the total lipid composition. It is essential for the optimal function of numerous enzymes that are involved in mitochondrial energy metabolism. (Wikipedia) Cardiolipin biosynthesis occurs mainly in the mitochondria, but there also exists an alternative synthesis route for CDP-diacylglycerol that takes place in the endoplasmic reticulum. This second route may supplement this pathway. All membrane-localized enzymes are coloured dark green in the image. First, dihydroxyacetone phosphate (or glycerone phosphate) from glycolysis is used by the cytosolic enzyme glycerol-3-phosphate dehydrogenase [NAD(+)] to synthesize sn-glycerol 3-phosphate. Second, the mitochondrial outer membrane enzyme glycerol-3-phosphate acyltransferase esterifies an acyl-group to the sn-1 position of sn-glycerol 3-phosphate to form 1-acyl-sn-glycerol 3-phosphate (lysophosphatidic acid or LPA). Third, the enzyme 1-acyl-sn-glycerol-3-phosphate acyltransferase converts LPA into phosphatidic acid (PA or 1,2-diacyl-sn-glycerol 3-phosphate) by esterifying an acyl-group to the sn-2 position of the glycerol backbone. PA is then transferred to the inner mitochondrial membrane to continue cardiolipin synthesis. Fourth, magnesium-dependent phosphatidate cytidylyltransferase catalyzes the conversion of PA into CDP-diacylglycerol. Fifth, CDP-diacylglycerol--glycerol-3-phosphate 3-phosphatidyltransferase synthesizes phosphatidylglycerophosphate (PGP). Sixth, phosphatidylglycerophosphatase and protein-tyrosine phosphatase dephosphorylates PGP to form phosphatidylglycerol (PG). Last, cardiolipin synthase catalyzes the synthesis of cardiolipin by transferring a phosphatidyl group from a second CDP-diacylglycerol to PG. It requires a divalent metal cation cofactor. Newly synthesized cardiolipins undergo remodeling, a process carried out by the enzyme tafazzin. A mutated tafazzin gene disrupts this post-synthetic remodeling and causes Barth syndrome (BTHS), an X-linked human disease (PMID: 16973164). BTHS patients seem to lack acyl specificity and consequently, many potential cardiolipin species can exist (PMID: 16226238).

Proteins
Phosphatidate cytidylyltransferase 2 (CDS2, O95674); Cardiolipin synthase (CRLS1, Q9UJA2); CDP-diacylglycerol--glycerol-3-phosphate 3-phosphatidyltransferase, mitochondrial (PGS1, Q32NB8); Glycerol-3-phosphate acyltransferase 1, mitochondrial (GPAM, Q9HCL2); Glycerol-3-phosphate dehydrogenase [NAD(+)], cytoplasmic (GPD1, P21695); Phosphatidylglycerophosphatase and protein-tyrosine phosphatase 1 (PTPMT1, Q8WUK0); 1-acyl-sn-glycerol-3-phosphate acyltransferase epsilon (AGPAT5, Q9NUQ2)

Metabolites
Anteisopentadecanoyl-CoA; Anteisotridecanoyl-CoA; CDP-DG(a-13:0/a-15:0); CDP-DG(i-16:0/i-20:0); CL(a-13:0/a-15:0/i-16:0/i-20:0); Coenzyme A; Cytidine monophosphate; Cytidine triphosphate; Dihydroxyacetone phosphate; Glycerol 3-phosphate; Hydrogen Ion; LPA(a-13:0/0:0); NAD; NADH; PA(a-13:0/a-15:0); PG(a-13:0/a-15:0); PGP(a-13:0/a-15:0); Phosphate; Pyrophosphate; Water

Reactions
1. NADH + Dihydroxyacetone phosphate + Hydrogen Ion => NAD + Glycerol 3-phosphate; enzyme: Glycerol-3-phosphate dehydrogenase [NAD(+)], cytoplasmic (GPD1)
2. Anteisotridecanoyl-CoA + Glycerol 3-phosphate => Coenzyme A + LPA(a-13:0/0:0); enzyme: Glycerol-3-phosphate acyltransferase 1, mitochondrial (GPAM)
3. Anteisopentadecanoyl-CoA + LPA(a-13:0/0:0) => Coenzyme A + PA(a-13:0/a-15:0); enzyme: 1-acyl-sn-glycerol-3-phosphate acyltransferase epsilon (AGPAT5)
4. Cytidine triphosphate + PA(a-13:0/a-15:0) => CDP-DG(a-13:0/a-15:0) + Pyrophosphate; enzyme: Phosphatidate cytidylyltransferase 2 (CDS2); EC 2.7.7.41
5. CDP-DG(a-13:0/a-15:0) + Glycerol 3-phosphate => Cytidine monophosphate + PGP(a-13:0/a-15:0); enzyme: CDP-diacylglycerol--glycerol-3-phosphate 3-phosphatidyltransferase, mitochondrial (PGS1); EC 2.7.8.5
6. Water + PGP(a-13:0/a-15:0) => PG(a-13:0/a-15:0) + Phosphate; enzyme: Phosphatidylglycerophosphatase and protein-tyrosine phosphatase 1 (PTPMT1)
7. PG(a-13:0/a-15:0) + CDP-DG(i-16:0/i-20:0) => Cytidine monophosphate + CL(a-13:0/a-15:0/i-16:0/i-20:0); enzyme: Cardiolipin synthase (CRLS1)

Linked pathways
Glycolysis via Dihydroxyacetone phosphate

References
PMID 16678169, PMID 21173190, PMID 22409430, PMID 18238778, PMID 16460752, PMID 24549054, PMID 7772607, PMID 14702039, PMID 17974005